Glyoxylate and dicarboxylate metabolism in Moraxella catarrhalis CO72
Subsystem of AGORA2 Moraxella catarrhalis CO72, a genome-scale metabolic model of Moraxella catarrhalis CO72, version 2.01. It holds 5 reactions and 9 genes.
Reactions are grouped by the subsystem they have in other AGORA2 strains.

- Carbon dioxide + glycolaldehyde → proton + 3-hydroxypyruvate in the cytoplasm. Glycoaldehyde:CO2 ligase (EC 4.1.1.40), encoded by E9W_RS04070 or E9W_RS07975.
- Oxidized ferredoxin + 2 L-glutamate ⇌ 2-Oxoglutarate + Reduced ferredoxin + L-glutamine in the cytoplasm. glu-L[c]:ferredoxin oxidoreductase (transaminating) (EC 1.4.7.1), encoded by 857573.3.81_5.peg.
- Coenzyme A + proton + L-malate ⇌ Acetyl-CoA + glyoxylate + Water in the cytoplasm. Glyoxylate synthase, reversible (EC 2.3.3.9), encoded by 857573.3.242_45.peg.
- glyoxylate + Water + Nicotinamide adenine dinucleotide → 2 proton + Nicotinamide adenine dinucleotide - reduced + oxalate(2-) in the cytoplasm. Glyoxylate Oxidase, encoded by WP_003669178.1 or E9W_RS04290 or E9W_RS04295.
- 2-phosphonatoglycolate(3-) + Water → glycolate + hydrogenphosphate in the cytoplasm. Phosphoglycolate Phosphatase (EC 3.1.3.18), encoded by WP_003672610.1 or E9W_RS03440.

Genes: E9W_RS04070, E9W_RS07975, 857573.3.81_5.peg, WP_003669178.1, E9W_RS04290, E9W_RS04295, 857573.3.242_45.peg, WP_003672610.1, E9W_RS03440